Pathway: Amino sugar and nucleotide sugar metabolism - Enterococcus faecalis ATCC 29212
KEGG pathway efq00520
Organism: Enterococcus faecalis ATCC 29212 (Prokaryotes > Bacteria > Bacilli > Enterococcus)
The steps and any description are KEGG's general ones. This genome's genes are matched to them by orthology.
Class: Metabolism > Glycan biosynthesis and metabolism

[UDP-MurNAc biosynthesis, Fru-6P => UDP-MurNAc (module M00995, complete in this genome)]
1) D-Fructose 6-phosphate => D-Glucosamine 6-phosphate. L-Glutamine + D-Fructose 6-phosphate <=> L-Glutamate + D-Glucosamine 6-phosphate (R00768, EC 2.6.1.16). Catalysed by glutamine---fructose-6-phosphate transaminase (isomerizing): glmS (DR75_988).
2) D-Glucosamine 6-phosphate <=> alpha-D-Glucosamine 1-phosphate. alpha-D-Glucosamine 1-phosphate <=> D-Glucosamine 6-phosphate (R02060, EC 5.4.2.10). Catalysed by phosphoglucosamine mutase: glmM (DR75_992).
3) alpha-D-Glucosamine 1-phosphate => N-Acetyl-alpha-D-glucosamine 1-phosphate. Acetyl-CoA + alpha-D-Glucosamine 1-phosphate <=> CoA + N-Acetyl-alpha-D-glucosamine 1-phosphate (R05332, EC 2.3.1.157). Catalysed by bifunctional UDP-N-acetylglucosamine pyrophosphorylase / glucosamine-1-phosphate N-acetyltransferase: glmU (DR75_2105).
4) N-Acetyl-alpha-D-glucosamine 1-phosphate => UDP-N-acetyl-alpha-D-glucosamine. UTP + N-Acetyl-alpha-D-glucosamine 1-phosphate <=> Diphosphate + UDP-N-acetyl-alpha-D-glucosamine (R00416, EC 2.7.7.23). Catalysed by bifunctional UDP-N-acetylglucosamine pyrophosphorylase / glucosamine-1-phosphate N-acetyltransferase: glmU.
5) UDP-N-acetyl-alpha-D-glucosamine => UDP-N-acetyl-3-(1-carboxyvinyl)-D-glucosamine. Phosphoenolpyruvate + UDP-N-acetyl-alpha-D-glucosamine <=> UDP-N-acetyl-3-(1-carboxyvinyl)-D-glucosamine + Orthophosphate (R00660, EC 2.5.1.7). Catalysed by UDP-N-acetylglucosamine 1-carboxyvinyltransferase: murA (DR75_1311), murA (DR75_239).
6) UDP-N-acetyl-3-(1-carboxyvinyl)-D-glucosamine => UDP-N-acetylmuramate. UDP-N-acetylmuramate + NAD+ <=> UDP-N-acetyl-3-(1-carboxyvinyl)-D-glucosamine + NADH + H+ (R03191, EC 1.3.1.98). Catalysed by UDP-N-acetylmuramate dehydrogenase: murB (DR75_1237), murB (DR75_1428). Alternatively: UDP-N-acetylmuramate + NADP+ <=> UDP-N-acetyl-3-(1-carboxyvinyl)-D-glucosamine + NADPH + H+ (R03192, EC 1.3.1.98). Catalysed by UDP-N-acetylmuramate dehydrogenase: murB.

[UDP-Glc biosynthesis, Glc => UDP-Glc (module M00549, complete in this genome)]
1) alpha-D-Glucose => alpha-D-Glucose 6-phosphate. ATP + alpha-D-Glucose <=> ADP + alpha-D-Glucose 6-phosphate (R01786, EC 2.7.1.2). Catalysed by glucokinase: DR75_1479.
2) alpha-D-Glucose 6-phosphate <=> D-Glucose 1-phosphate. D-Glucose 1-phosphate <=> alpha-D-Glucose 6-phosphate (R00959, EC 5.4.2.2). Catalysed by phosphoglucomutase: DR75_1171.
3) D-Glucose 1-phosphate <=> UDP-glucose. UTP + D-Glucose 1-phosphate <=> Diphosphate + UDP-glucose (R00289, EC 2.7.7.9). Catalysed by UTP--glucose-1-phosphate uridylyltransferase: galU (DR75_744).

[UDP-Gal biosynthesis, Gal => UDP-Gal (module M00554, complete in this genome)]
1) alpha-D-Galactose => alpha-D-Galactose 1-phosphate. ATP + alpha-D-Galactose <=> ADP + alpha-D-Galactose 1-phosphate (R01092, EC 2.7.1.6). Catalysed by galactokinase: galK (DR75_145).
2) alpha-D-Galactose 1-phosphate <=> UDP-alpha-D-galactose. UDP-glucose + alpha-D-Galactose 1-phosphate <=> D-Glucose 1-phosphate + UDP-alpha-D-galactose (R00955, EC 2.7.7.12). Catalysed by UDPglucose--hexose-1-phosphate uridylyltransferase: galT (DR75_147), DR75_1473.

[GDP-Man biosynthesis, Fru-6P => GDP-Man (module M01000, partly present)]
1) D-Fructose 6-phosphate <=> D-Mannose 6-phosphate. D-Mannose 6-phosphate <=> D-Fructose 6-phosphate (R00772, EC 5.3.1.8). Catalysed by mannose-6-phosphate isomerase: manA (DR75_1297).
2) D-Mannose 6-phosphate <=> D-Mannose 1-phosphate (R01818, EC 5.4.2.8). Catalysed by phosphomannomutase: DR75_2627.
3) D-Mannose 1-phosphate <=> GDP-mannose. Reaction R00885. No gene is listed for this step.

[Further reactions]
- UDP-glucose <=> UDP-alpha-D-galactose (R00291, EC 5.1.3.2). Catalysed by UDP-glucose 4-epimerase: DR75_1003, galE (DR75_146), galE (DR75_1474), DR75_2594.
- D-Glucosamine 6-phosphate => D-Fructose 6-phosphate. D-Glucosamine 6-phosphate + H2O <=> D-Fructose 6-phosphate + Ammonia (R00765, EC 3.5.99.6). Catalysed by glucosamine-6-phosphate deaminase: nagB (DR75_2456).
- UDP-N-acetyl-alpha-D-glucosamine <=> UDP-N-acetyl-D-mannosamine (R00420, EC 5.1.3.14). Catalysed by UDP-N-acetylglucosamine 2-epimerase (non-hydrolysing): DR75_1612.
- Chitin => N-Acetyl-D-glucosamine. Chitin + H2O <=> N-Acetyl-D-glucosamine + Chitin (R01206, EC 3.2.1.14). Catalysed by chitinase: DR75_2355.
- N-Acetyl-D-mannosamine 6-phosphate <=> N-Acetyl-D-glucosamine 6-phosphate. N-Acetyl-D-glucosamine 6-phosphate <=> N-Acetyl-D-mannosamine 6-phosphate (R02087, EC 5.1.3.9). Catalysed by N-acylglucosamine-6-phosphate 2-epimerase: DR75_2113, DR75_2497.
- N-Acetyl-D-glucosamine 6-phosphate => D-Glucosamine 6-phosphate. N-Acetyl-D-glucosamine 6-phosphate + H2O <=> D-Glucosamine 6-phosphate + Acetate (R02059, EC 3.5.1.25). Catalysed by N-acetylglucosamine-6-phosphate deacetylase: nagA (DR75_1769), nagA (DR75_381).
- N-Acetyl-D-glucosamine => N-Acetyl-D-glucosamine 6-phosphate. Protein N(pi)-phospho-L-histidine + N-Acetyl-D-glucosamine <=> Protein histidine + N-Acetyl-D-glucosamine 6-phosphate (R05199, EC 2.7.1.193). Catalysed by sugar PTS system EIIA component: ptbA (DR75_1184), ptbA (DR75_2499); N-acetylglucosamine PTS system EIICBA or EIICB component: nagE (DR75_518).
- Chitin => Chitobiose. Chitin + H2O <=> Chitobiose + Chitin (R02334, EC 3.2.1.14). Catalysed by chitinase: DR75_2355.
- Chitobiose => N-Acetyl-D-glucosamine. Chitobiose + H2O <=> 2 N-Acetyl-D-glucosamine (R00022, EC 3.2.1.52). Catalysed by hexosaminidase: DR75_2150.
- N-Acetylmuramic acid 6-phosphate <=> N-Acetyl-D-glucosamine 6-phosphate. (R)-Lactate + N-Acetyl-D-glucosamine 6-phosphate <=> N-Acetylmuramic acid 6-phosphate + H2O (R08555, EC 4.2.1.126). Catalysed by N-acetylmuramic acid 6-phosphate etherase: murQ (DR75_1182), murQ (DR75_2449).
- N-Acetylmuramate => N-Acetylmuramic acid 6-phosphate. N-Acetylmuramate + Protein N(pi)-phospho-L-histidine <=> N-Acetylmuramic acid 6-phosphate + Protein histidine (R08559, EC 2.7.1.192). Catalysed by sugar PTS system EIIA component: ptbA.
- alpha-D-Glucose 6-phosphate <=> beta-D-Fructose 6-phosphate (R02740, EC 5.3.1.9). Catalysed by glucose-6-phosphate isomerase: DR75_490.
- alpha-D-Glucose 6-phosphate <=> D-Fructose 6-phosphate (R13199, EC 5.3.1.9). Catalysed by glucose-6-phosphate isomerase: DR75_490.
- D-Glucose 1-phosphate => dTDP-glucose. dTTP + D-Glucose 1-phosphate <=> Diphosphate + dTDP-glucose (R02328, EC 2.7.7.24). Catalysed by glucose-1-phosphate thymidylyltransferase: rfbA (DR75_1025).
- D-Mannose => D-Mannose 6-phosphate. Protein N(pi)-phospho-L-histidine + D-Mannose <=> Protein histidine + D-Mannose 6-phosphate (R02630, EC 2.7.1.191). Catalysed by mannose PTS system EIIA component: DR75_1851, DR75_1924, DR75_2451, DR75_2513, DR75_794; mannose PTS system EIIAB component: DR75_2069, DR75_2447, DR75_2512; mannose PTS system EIIC component: DR75_2070, DR75_2445, DR75_2510, DR75_796; mannose PTS system EIID component: DR75_1927, DR75_2071, DR75_2446, DR75_2511, DR75_795.
- D-Fructose => D-Fructose 6-phosphate. ATP + D-Fructose <=> ADP + D-Fructose 6-phosphate (R00760, EC 2.7.1.4). Catalysed by fructokinase: DR75_244.
- D-Glucose => alpha-D-Glucose 6-phosphate. Protein N(pi)-phospho-L-histidine + D-Glucose <=> Protein histidine + alpha-D-Glucose 6-phosphate (R02738, EC 2.7.1.199). Catalysed by sugar PTS system EIIA component: ptbA; glucose PTS system EIICB or EIICBA component: DR75_2498; maltose/glucose PTS system EIICB component: DR75_2076.
- N-Acetyl-D-galactosamine => N-Acetyl-D-galactosamine 6-phosphate. N-Acetyl-D-galactosamine + Protein N(pi)-phospho-L-histidine <=> N-Acetyl-D-galactosamine 6-phosphate + Protein histidine (R08366, EC 2.7.1.-). Catalysed by N-acetylgalactosamine PTS system EIIA component: DR75_1771; N-acetylgalactosamine PTS system EIIB component: DR75_1770; N-acetylgalactosamine PTS system EIIC component: DR75_1768; N-acetylgalactosamine PTS system EIID component: DR75_1767, DR75_2575.
- D-Galactosamine => D-Galactosamine 6-phosphate. D-Galactosamine + Protein N(pi)-phospho-L-histidine <=> D-Galactosamine 6-phosphate + Protein histidine (R08367, EC 2.7.1.-). Catalysed by N-acetylgalactosamine PTS system EIIA component: DR75_1771.

[Modules complete in this genome]
- UDP-Glc biosynthesis, Glc => UDP-Glc (M00549)
- UDP-Gal biosynthesis, Gal => UDP-Gal (M00554)
- UDP-GlcNAc biosynthesis, prokaryotes, Fru-6P => UDP-GlcNAc (M00909)
- UDP-MurNAc biosynthesis, Fru-6P => UDP-MurNAc (M00995)
